Valine, leucine and isoleucine metabolism in Saccharomyces cerevisiae S288C
Subsystem of Model Exported from COBRA Toolbox (hongzhonglu/yeast_GEM_multi_omics_analysis), a genome-scale metabolic model of Saccharomyces cerevisiae S288C. It holds 20 reactions and 10 genes.

reaction | equation | compartment | EC | gene rule | PMID
2-aceto-2-hydroxybutanoate synthase | 2-oxobutanoate + H+ + pyruvate => (S)-2-acetyl-2-hydroxybutanoate + CO2 | cytoplasm | - | (ILV6 and ILV2) or ILV2 | -
ketol-acid reductoisomerase (2-aceto-2-hydroxybutanoate) | (S)-2-acetyl-2-hydroxybutanoate + H+ + NADPH => (2R,3R)-2,3-dihydroxy-3-methylpentanoate + NADP(+) | cytoplasm | - | ILV5 | -
dihydroxy-acid dehydratase (2,3-dihydroxy-3-methylpentanoate) | (2R,3R)-2,3-dihydroxy-3-methylpentanoate => (S)-3-methyl-2-oxopentanoate + H2O | cytoplasm | - | ILV3 | -
isoleucine transaminase | 2-oxoglutarate + L-isoleucine <=> (S)-3-methyl-2-oxopentanoate + L-glutamate | cytoplasm | - | BAT1 | -
leucine transaminase | 2-oxoglutarate + L-leucine <=> 4-methyl-2-oxopentanoate + L-glutamate | cytoplasm | - | BAT1 | -
valine transaminase, mitochondiral | 2-oxoglutarate + L-valine <=> 3-methyl-2-oxobutanoate + L-glutamate | cytoplasm | - | BAT1 | -
2-isopropylmalate synthase | 3-methyl-2-oxobutanoate + acetyl-CoA + H2O => 2-isopropylmalate + CoA + H+ | cytoplasm | - | LEU4 | -
2-oxo-4-methyl-3-carboxypentanoate decarboxylation | (2S)-2-isopropyl-3-oxosuccinate + H+ => 4-methyl-2-oxopentanoate + CO2 | cytoplasm | - | - | -
3-isopropylmalate dehydratase | (2R,3S)-3-isopropylmalate <=> 2-isopropylmaleic acid + H2O | cytoplasm | - | LEU1 | -
2-isopropylmalate hydratase | 2-isopropylmaleic acid + H2O <=> 2-isopropylmalate | cytoplasm | - | LEU1 | -
3-isopropylmalate dehydrogenase | (2R,3S)-3-isopropylmalate + NAD => (2S)-2-isopropyl-3-oxosuccinate + H+ + NADH | cytoplasm | - | LEU2 | -
2-oxo-4-methyl-3-carboxypentanoate decarboxylation | (2S)-2-isopropyl-3-oxosuccinate + H+ => 4-methyl-2-oxopentanoate + CO2 | cytoplasm | - | - | -
leucine transaminase | 2-oxoglutarate + L-leucine <=> 4-methyl-2-oxopentanoate + L-glutamate | cytoplasm | - | BAT2 | -
isoleucine transaminase | 2-oxoglutarate + L-isoleucine <=> (S)-3-methyl-2-oxopentanoate + L-glutamate | cytoplasm | - | BAT2 | -
valine transaminase | 2-oxoglutarate + L-valine <=> 3-methyl-2-oxobutanoate + L-glutamate | cytoplasm | - | BAT2 | -
2-isopropylmalate synthase | 3-methyl-2-oxobutanoate + acetyl-CoA + H2O => 2-isopropylmalate + CoA + H+ | cytoplasm | - | LEU4 or LEU9 | -
acetolactate synthase | H+ + 2 pyruvate => 2-acetyllactic acid + CO2 | cytoplasm | - | (ILV6 and ILV2) or ILV2 | -
acetohydroxy acid isomeroreductase | 2-acetyllactic acid + H+ + NADPH => (R)-2,3-dihydroxy-3-methylbutanoate + NADP(+) | cytoplasm | - | ILV5 | -
dihydroxy-acid dehydratase (2,3-dihydroxy-3-methylbutanoate) | (R)-2,3-dihydroxy-3-methylbutanoate => 3-methyl-2-oxobutanoate + H2O | cytoplasm | - | ILV3 | -
(2R,3S)-3-methylmalate:NAD+ oxidoreductase | NAD + (2R,3S)-3-methylmalate => 2-oxobutanoate + CO2 + NADH | cytoplasm | - | - | -

Genes: ILV6, ILV2, LEU1, LEU4, LEU9, LEU2, ILV5, ILV3, BAT2, BAT1